One subsystem of RBA model of TFA model of The Consensus Genome-Scale Metabolic Model of Yeast (SchubertP/DeleteriousGenes), a genome-scale metabolic model of Saccharomyces cerevisiae S288C: 43 reactions and 30 genes.

- H+ [mitochondrion] + L-glycine [mitochondrion] + succinyl-CoA [mitochondrion] → 5-aminolevulinate [mitochondrion] + CO2 [mitochondrion] + CoA [mitochondrion] + fwd efficiency ALASm_enzyme [cytoplasm]. 5-aminolevulinate synthase (EC 2.3.1.37), encoded by HEM1.
- 2 5-aminolevulinate → H+ + 2 H2O + porphobilinogen + flux forward coupling for R_PPBNGS + fwd efficiency PPBNGS_enzyme in the cytoplasm. porphobilinogen synthase (EC 4.2.1.24), encoded by HEM2.
- H2O + 4 porphobilinogen → 4 ammonium + preuroporphyrinogen + fwd efficiency HMBS_enzyme in the cytoplasm. hydroxymethylbilane synthase (EC 2.5.1.61), encoded by HEM3.
- preuroporphyrinogen → H2O + uroporphyrinogen III + fwd efficiency UPP3S_enzyme in the cytoplasm. uroporphyrinogen-III synthase (EC 4.2.1.75), encoded by HEM4.
- 2 S-adenosyl-L-methionine + uroporphyrinogen III → H+ + precorrin-2 + 2 S-adenosyl-L-homocysteine + fwd efficiency UPP3MT_enzyme in the cytoplasm. uroporphyrinogen methyltransferase (EC 2.1.1.107), encoded by MET1.
- precorrin-2 + NAD → H+ + NADH + sirohydrochlorin + fwd efficiency SHCHD2_enzyme in the cytoplasm. sirohydrochlorin dehydrogenase (EC 1.3.1.76, 4.99.1.4), encoded by MET8. PMID 11980703.
- iron(2+) + sirohydrochlorin → 3 H+ + siroheme + fwd efficiency SHCHF_enzyme in the cytoplasm. sirohydrochlorin ferrochetalase (EC 1.3.1.76, 4.99.1.4), encoded by MET8. PMID 11980703.
- 4 H+ + uroporphyrinogen III → 4 CO2 + coproporphyrinogen III + fwd efficiency UPPDC1_enzyme in the cytoplasm. uroporphyrinogen decarboxylase (uroporphyrinogen III) (EC 4.1.1.37), encoded by HEM12.
- coproporphyrinogen III + 2 H+ + oxygen → 2 CO2 + 2 H2O + protoporphyrinogen + fwd efficiency CPPPGO_enzyme in the cytoplasm. coproporphyrinogen oxidase (O2 required) (EC 1.3.3.3), encoded by HEM13.
- 3 oxygen [mitochondrion] + 2 protoporphyrinogen [mitochondrion] → 6 H2O [mitochondrion] + 2 protoporphyrin [mitochondrion] + fwd efficiency PPPGOm_enzyme [cytoplasm]. protoporphyrinogen oxidase (EC 1.3.3.4), encoded by HEM14.
- iron(2+) [mitochondrion] + protoporphyrin [mitochondrion] → ferroheme b [mitochondrion] + 2 H+ [mitochondrion] + fwd efficiency FCLTm_enzyme [cytoplasm]. ferrochelatase (EC 4.99.1.1), encoded by HEM15.
- farnesyl diphosphate [mitochondrion] + ferroheme b [mitochondrion] + H2O [mitochondrion] → diphosphate [mitochondrion] + heme o [mitochondrion] + fwd efficiency HEMEOSm_enzyme [cytoplasm]. Heme O synthase (EC 2.5.1.-), encoded by COX10. PMID 11788607.
- heme o [mitochondrion] + NADH [mitochondrion] + oxygen [mitochondrion] → H2O [mitochondrion] + heme a [mitochondrion] + NAD [mitochondrion] + fwd efficiency HEMEOMOm_enzyme [cytoplasm]. heme O monooxygenase (EC 1.18.1.6), encoded by ARH1 and COX15 and YAH1. PMID 11788607.
- ferroheme b [mitochondrion] + Apocytochrome c [mitochondrion] → ferricytochrome c [mitochondrion] + fwd efficiency HEMELCm_enzyme [cytoplasm]. Cytochrome c heme lyase, encoded by CYC3.
- Cytochrome c [mitochondrion] + rev efficiency HEMELm_iso1_enzyme [cytoplasm] ⇌ ferroheme b [mitochondrion] + Apocytochrome c [mitochondrion] + fwd efficiency HEMELm_iso1_enzyme [cytoplasm]. Cytochrome c apocytochrome-c-lyase (iso1) (EC 4.4.1.-, 4.4.1.17), encoded by CYC3.
- Cytochrome c [mitochondrion] + rev efficiency HEMELm_iso2_enzyme [cytoplasm] ⇌ ferroheme b [mitochondrion] + Apocytochrome c [mitochondrion] + fwd efficiency HEMELm_iso2_enzyme [cytoplasm]. Cytochrome c apocytochrome-c-lyase (iso2) (EC 4.4.1.-, 4.4.1.17), encoded by CYT2.
- 4 H+ [mitochondrion] + 4 iron(2+) [mitochondrion] + oxygen [mitochondrion] → 2 H2O [mitochondrion] + 4 iron(3+) [mitochondrion] + flux forward coupling for R_r_4217 [cytoplasm] + fwd efficiency r_4217_enzyme [cytoplasm]. Fe(II):oxygen oxidoreductase; Fe2+:oxygen oxidoreductase (EC 1.16.3.1), encoded by YFH1.
- 2 H2O [mitochondrion] + 4 iron(3+) [mitochondrion] → 4 H+ [mitochondrion] + 4 iron(2+) [mitochondrion] + oxygen [mitochondrion] + flux reverse coupling for R_r_4217 [cytoplasm] + rev efficiency r_4217_enzyme [cytoplasm]. Fe(II):oxygen oxidoreductase; Fe2+:oxygen oxidoreductase (rev) (EC 1.16.3.1), encoded by YFH1.
- NADH [mitochondrion] + 2 iron(2+) [mitochondrion] + [cysteine desulferase]-(S-sulfanyl)2-[disordered-form scaffold protein] complex [mitochondrion] → NAD [mitochondrion] + 5 H+ [mitochondrion] + [cysteine desulferase]-[scaffold protein-(2Fe-2S)] complex [mitochondrion] + fwd efficiency ISCFeT_enzyme [cytoplasm]. Synthesis of [2Fe2S]2+, encoded by YFH1 and ARH1 and YAH1.
- [cysteine desulferase]-[scaffold protein-(2Fe-2S)] complex [mitochondrion] + [Fe-S cluster biosynthesis co-chaperone] [mitochondrion] → [L-cysteine desulferase] [mitochondrion] + [co-chaperone]-[scaffold protein-(2Fe-2S)] complex [mitochondrion] + fwd efficiency ISCC1B_enzyme [cytoplasm]. binding of first chaperone, encoded by JAC1.
- L-cysteine [mitochondrion] + [L-cysteine desulferase] [mitochondrion] → L-alanine [mitochondrion] + [S-sulfanyl-L-cysteine desulferase]2 [mitochondrion] + fwd efficiency ISCDS_enzyme [cytoplasm]. ISC Cysteine desulfuration, encoded by NFS1 and ISD11.
- [S-sulfanyl-L-cysteine desulferase]2 [mitochondrion] + [disordered-form [Fe-S] cluster scaffold protein] [mitochondrion] → [cysteine desulferase]-S-sulfanyl-[disordered-form scaffold protein] complex [mitochondrion] + fwd efficiency ISCUST_enzyme [cytoplasm]. ISC desulfurase binding to IscU and transfer of SH to IscU, encoded by NFS1.
- L-cysteine [mitochondrion] + [cysteine desulferase]-S-sulfanyl-[disordered-form scaffold protein] complex [mitochondrion] → L-alanine [mitochondrion] + [cysteine desulferase]-(S-sulfanyl)2-[disordered-form scaffold protein] complex [mitochondrion] + fwd efficiency ISCUDS_enzyme [cytoplasm]. ISC Cysteine desulfuration and  SH transfer to IscU, encoded by NFS1.
- [co-chaperone]-[scaffold protein-(2Fe-2S)] complex [mitochondrion] + [Fe-S cluster biosynthesis chaperone]-ATP [mitochondrion] → [chaperone-ATP]-[co-chaperone]-[scaffold protein-(2Fe-2S)] complex [mitochondrion] + fwd efficiency ISCC2B_enzyme [cytoplasm]. binding of second chaperone, encoded by JAC1 and SSQ1.
- [chaperone-ATP]-[co-chaperone]-[scaffold protein-(2Fe-2S)] complex [mitochondrion] + 3 H+ [mitochondrion] + H2O [mitochondrion] → phosphate [mitochondrion] + [2Fe-2S] iron-sulfur cluster [mitochondrion] + [Fe-S cluster biosynthesis co-chaperone] [mitochondrion] + [chaperone-ADP]-[disordered-form scaffold protein] complex [mitochondrion] + fwd efficiency ISCT_enzyme [cytoplasm]. transfer of [2Fe2S] cluster (to apoportein), encoded by JAC1 and SSQ1.
- [2Fe-2S] iron-sulfur cluster [mitochondrion] + ATP [mitochondrion] + H2O [mitochondrion] → ADP [mitochondrion] + H+ [mitochondrion] + phosphate [mitochondrion] + [2Fe-2S] iron-sulfur cluster [cytoplasm] + fwd efficiency ISCabc_enzyme [cytoplasm]. export of [2FE2S] cluster to cytosol, encoded by ATM1.
- [chaperone-ADP]-[disordered-form scaffold protein] complex [mitochondrion] + ATP [mitochondrion] → ADP [mitochondrion] + [Fe-S cluster biosynthesis chaperone]-ATP [mitochondrion] + [disordered-form [Fe-S] cluster scaffold protein] [mitochondrion] + fwd efficiency ISCCR_enzyme [cytoplasm]. restore second chaperone, encoded by SSQ1.
- NADPH [cytoplasm] + 2 iron(3+) [vacuole] → H+ [cytoplasm] + 2 iron(2+) [cytoplasm] + NADP(+) [cytoplasm] + flux forward coupling for R_r_4276 [cytoplasm] + fwd efficiency r_4276_enzyme [cytoplasm]. Fe(II):NADP+ oxidoreductase (EC 1.16.1.7), encoded by FRE6.
- H+ [cytoplasm] + 2 iron(2+) [cytoplasm] + NADP(+) [cytoplasm] → NADPH [cytoplasm] + 2 iron(3+) [vacuole] + flux reverse coupling for R_r_4276 [cytoplasm] + rev efficiency r_4276_enzyme [cytoplasm]. Fe(II):NADP+ oxidoreductase (rev) (EC 1.16.1.7), encoded by FRE6.
- H+ [cytoplasm] + 2 iron(2+) [cytoplasm] + NADP(+) [cytoplasm] → NADPH [cytoplasm] + 2 iron(3+) [extracellular] + flux reverse coupling for R_r_4275 [cytoplasm] + rev efficiency r_4275_iso1_enzyme [cytoplasm]. Fe(II):NADP+ oxidoreductase (rev) (iso1) (EC 1.16.1.7), encoded by FRE2.
- NADPH [cytoplasm] + 2 iron(3+) [extracellular] → H+ [cytoplasm] + 2 iron(2+) [cytoplasm] + NADP(+) [cytoplasm] + flux forward coupling for R_r_4275 [cytoplasm] + fwd efficiency r_4275_iso1_enzyme [cytoplasm]. Fe(II):NADP+ oxidoreductase (iso1) (EC 1.16.1.7), encoded by FRE2.
- H+ [cytoplasm] + 2 iron(2+) [cytoplasm] + NADP(+) [cytoplasm] → NADPH [cytoplasm] + 2 iron(3+) [extracellular] + flux reverse coupling for R_r_4275 [cytoplasm] + rev efficiency r_4275_iso2_enzyme [cytoplasm]. Fe(II):NADP+ oxidoreductase (rev) (iso2) (EC 1.16.1.7), encoded by FRE8.
- NADPH [cytoplasm] + 2 iron(3+) [extracellular] → H+ [cytoplasm] + 2 iron(2+) [cytoplasm] + NADP(+) [cytoplasm] + flux forward coupling for R_r_4275 [cytoplasm] + fwd efficiency r_4275_iso2_enzyme [cytoplasm]. Fe(II):NADP+ oxidoreductase (iso2) (EC 1.16.1.7), encoded by FRE8.
- H+ [cytoplasm] + 2 iron(2+) [cytoplasm] + NADP(+) [cytoplasm] → NADPH [cytoplasm] + 2 iron(3+) [extracellular] + flux reverse coupling for R_r_4275 [cytoplasm] + rev efficiency r_4275_iso3_enzyme [cytoplasm]. Fe(II):NADP+ oxidoreductase (rev) (iso3) (EC 1.16.1.7), encoded by FRE1.
- NADPH [cytoplasm] + 2 iron(3+) [extracellular] → H+ [cytoplasm] + 2 iron(2+) [cytoplasm] + NADP(+) [cytoplasm] + flux forward coupling for R_r_4275 [cytoplasm] + fwd efficiency r_4275_iso3_enzyme [cytoplasm]. Fe(II):NADP+ oxidoreductase (iso3) (EC 1.16.1.7), encoded by FRE1.
- H+ [cytoplasm] + 2 iron(2+) [cytoplasm] + NADP(+) [cytoplasm] → NADPH [cytoplasm] + 2 iron(3+) [extracellular] + flux reverse coupling for R_r_4275 [cytoplasm] + rev efficiency r_4275_iso4_enzyme [cytoplasm]. Fe(II):NADP+ oxidoreductase (rev) (iso4) (EC 1.16.1.7), encoded by FRE4.
- NADPH [cytoplasm] + 2 iron(3+) [extracellular] → H+ [cytoplasm] + 2 iron(2+) [cytoplasm] + NADP(+) [cytoplasm] + flux forward coupling for R_r_4275 [cytoplasm] + fwd efficiency r_4275_iso4_enzyme [cytoplasm]. Fe(II):NADP+ oxidoreductase (iso4) (EC 1.16.1.7), encoded by FRE4.
- H+ [cytoplasm] + 2 iron(2+) [cytoplasm] + NADP(+) [cytoplasm] → NADPH [cytoplasm] + 2 iron(3+) [extracellular] + flux reverse coupling for R_r_4275 [cytoplasm] + rev efficiency r_4275_iso5_enzyme [cytoplasm]. Fe(II):NADP+ oxidoreductase (rev) (iso5) (EC 1.16.1.7), encoded by FRE7.
- NADPH [cytoplasm] + 2 iron(3+) [extracellular] → H+ [cytoplasm] + 2 iron(2+) [cytoplasm] + NADP(+) [cytoplasm] + flux forward coupling for R_r_4275 [cytoplasm] + fwd efficiency r_4275_iso5_enzyme [cytoplasm]. Fe(II):NADP+ oxidoreductase (iso5) (EC 1.16.1.7), encoded by FRE7.
- H+ [cytoplasm] + 2 iron(2+) [cytoplasm] + NADP(+) [cytoplasm] → NADPH [cytoplasm] + 2 iron(3+) [extracellular] + flux reverse coupling for R_r_4275 [cytoplasm] + rev efficiency r_4275_iso6_enzyme [cytoplasm]. Fe(II):NADP+ oxidoreductase (rev) (iso6) (EC 1.16.1.7), encoded by FRE3.
- NADPH [cytoplasm] + 2 iron(3+) [extracellular] → H+ [cytoplasm] + 2 iron(2+) [cytoplasm] + NADP(+) [cytoplasm] + flux forward coupling for R_r_4275 [cytoplasm] + fwd efficiency r_4275_iso6_enzyme [cytoplasm]. Fe(II):NADP+ oxidoreductase (iso6) (EC 1.16.1.7), encoded by FRE3.
- H+ [cytoplasm] + 2 iron(2+) [cytoplasm] + NADP(+) [cytoplasm] → NADPH [cytoplasm] + 2 iron(3+) [extracellular] + flux reverse coupling for R_r_4275 [cytoplasm] + rev efficiency r_4275_iso7_enzyme [cytoplasm]. Fe(II):NADP+ oxidoreductase (rev) (iso7) (EC 1.16.1.7), encoded by FRE5.
- NADPH [cytoplasm] + 2 iron(3+) [extracellular] → H+ [cytoplasm] + 2 iron(2+) [cytoplasm] + NADP(+) [cytoplasm] + flux forward coupling for R_r_4275 [cytoplasm] + fwd efficiency r_4275_iso7_enzyme [cytoplasm]. Fe(II):NADP+ oxidoreductase (iso7) (EC 1.16.1.7), encoded by FRE5.

Genes: HEM1, HEM13, HEM15, ARH1, COX15, YAH1, COX10, HEM3, HEM2, HEM14, MET8, MET1, HEM4, HEM12, YFH1, FRE6, NFS1, ISD11, JAC1, SSQ1, ATM1, CYC3, CYT2, FRE2, FRE8, FRE1, FRE4, FRE7, FRE3, FRE5

Subsystem: Porphyrin and chlorophyll metabolism